One subsystem of AGORA2 Mycoplasma hyopneumoniae J, a genome-scale metabolic model of Mycoplasma hyopneumoniae J, version 2.01: 9 reactions and 3 genes.
Reactions are grouped by the subsystem they have in other AGORA2 strains.

- H+ + Pyruvate + Thiamine diphosphate → CO2 + Hydroxy ethyl Thiamin diphosphate in the cytoplasm. pyruvatethiamin diphosphate acetaldehydetransferase (EC 2.2.1.6), encoded by MHJ_RS00640 and pdhA [MHJ_RS00635]. MetaNetX MNXR73600.
- 2-Oxoglutarate + L-isoleucine ⇌ 3-methyl-2-oxopentanoate + L-glutamate in the cytoplasm. Isoleucine Transaminase (EC 2.6.1.42), no gene assigned. Rhea 24804; KEGG R02199; MetaNetX MNXR96228.
- 3-methyl-2-oxopentanoate + CoA + NAD+ → 2-methylbutanoyl-CoA(4-) + CO2 + NADH in the cytoplasm. 2-oxoisovalerate dehydrogenase (acylating; 3-methyl-2-oxopentanoate) (EC 1.2.1.25), no gene assigned. MetaNetX MNXR79602.
- 2-Oxoglutarate + L-leucine ⇌ 4-methyl-2-oxopentanoate + L-glutamate in the cytoplasm. Leucine Transaminase (EC 2.6.1.42, 2.6.1.6, 2.6.1.67), no gene assigned. Rhea 18324; KEGG R01090; MetaNetX MNXR96229.
- 4-methyl-2-oxopentanoate + CoA + NAD+ ⇌ CO2 + Isovaleryl-CoA + NADH in the cytoplasm. 2-oxoisovalerate dehydrogenase (acylating; 4-methyl-2-oxopentaoate) (EC 1.2.1.25), no gene assigned. MetaNetX MNXR3955.
- S-Acetyldihydrolipoamide + Thiamine diphosphate → Hydroxy ethyl Thiamin diphosphate + lipoamide in the cytoplasm. Lipoamide synthase (EC 1.2.4.1), encoded by MHJ_RS00640 and pdhA [MHJ_RS00635]. MetaNetX MNXR79609.
- H2O + NAD+ + L-valine ⇌ 3-methyl-2-oxobutanoate + H+ + NADH + Ammonium in the cytoplasm. Valine dehydrogenase (NAD+) (EC 1.4.1.23), no gene assigned. MetaNetX MNXR93715.
- 2-methyl-3-oxopropanoate + CoA + NAD+ → CO2 + NADH + Propanoyl-CoA in the cytoplasm. methylmalonate-semialdehyde dehydrogenase (EC 1.2.1.27), encoded by MHJ_RS01195 or MHJ_RS01195 [WP_011284002.1]. MetaNetX MNXR3609.
- CoA + 3-oxopropanoate + NAD+ → Acetyl-CoA + CO2 + NADH in the cytoplasm. methylmalonate-semialdehyde dehydrogenase (malonic semialdehyde) (EC 1.2.1.27), encoded by MHJ_RS01195 or MHJ_RS01195 [WP_011284002.1]. MetaNetX MNXR3607.

Genes: MHJ_RS00640, pdhA, MHJ_RS01195

Subsystem: Valine, leucine, and isoleucine metabolism